Transport in an organism or community that the file does not name (part 23 of 47)
Subsystem of consensus_com (YunliEricHsieh/IMIC), a genome-scale metabolic model of an organism or community that the file does not name. It holds 9948 reactions and 4651 genes.
The model file names no subsystems; reactions are grouped by the subsystem or pathway that their identifiers have in BiGG, VMH, KEGG or MetaCyc, so a group may be only a fragment of its pathway.

4673. MNXR190868_c11
   Cytidine [extracellular space] + Sodium [extracellular space] => MNXM27 [cytosol_11] + MNXM1104207 [cytosol_11]
   Genes: HRD57_00790

4674. MNXR104467_c11_r
   2 MNXM27 [cytosol_11] + MNXM58 [cytosol_11] => 2 Sodium [extracellular space] + Sulfate [extracellular space]
   Genes: HRD57_12870

4675. MNXR104466_c11
   2 H+ [extracellular space] + Sulfate [extracellular space] => 2 MNXM1 [cytosol_11] + MNXM58 [cytosol_11]
   Genes: HRD57_12870

4676. MNXR104467_c11
   2 Sodium [extracellular space] + Sulfate [extracellular space] => 2 MNXM27 [cytosol_11] + MNXM58 [cytosol_11]
   Genes: HRD57_12870

4677. MNXR104655_e3
   Sulfate [extracellular space] + H2O [cytosol_3] + MNXM3 [cytosol_3] => MNXM1 [cytosol_3] + MNXM9 [cytosol_3] + MNXM40333 [cytosol_3] + MNXM58 [cytosol_3]
   Genes: HLX45_05430

4678. MNXR101993_c3_r
   MNXM1 [cytosol_3] + MNXM732398 [cytosol_3] => H+ [extracellular space] + Nitrate [extracellular space]
   Genes: HLX45_08585

4679. MNXR101993_c7
   H+ [extracellular space] + Nitrate [extracellular space] => MNXM1 [cytosol_7] + MNXM732398 [cytosol_7]
   Genes: HLX49_RS05915

4680. MNXR101994_c7
   H+ [extracellular space] + MNXM732398 [cytosol_7] => Nitrate [extracellular space] + MNXM1 [cytosol_7]
   Genes: HLX49_RS05915

4681. MNXR101991_e2
   Nitrate [extracellular space] + H2O [cytosol_2] + MNXM3 [cytosol_2] => MNXM1 [cytosol_2] + MNXM40333 [cytosol_2] + MNXM9 [cytosol_2] + MNXM732398 [cytosol_2]
   Genes: HLX44_RS08930 or HLX44_RS08925 or (HLX44_RS08925 and HLX44_RS08920)

4682. MNXR101994_c2
   H+ [extracellular space] + MNXM732398 [cytosol_2] => Nitrate [extracellular space] + MNXM1 [cytosol_2]
   Genes: HLX44_RS16345 or HLX44_RS20580

4683. MNXR101993_e2
   H+ [extracellular space] + Nitrate [extracellular space] => MNXM1 [cytosol_2] + MNXM732398 [cytosol_2]
   Genes: HLX44_RS04490

4684. MNXR137933_c2
   3 H+ [extracellular space] + MNXM732398 [cytosol_2] + MNXM11247 [cytosol_2] => H2O [cytosol_2] + MNXM107 [cytosol_2] + MNXM11246 [cytosol_2]
   Genes: HLX44_RS05130 or HLX44_RS16350 and HLX44_RS16580 or HLX44_RS05120 or HLX44_RS16365 and HLX44_RS16595 or HLX44_RS05125 and HLX44_RS05115 or HLX44_RS16355 and HLX44_RS16585 or HLX44_RS16360 and HLX44_RS16590

4685. MNXR101993_c9
   H+ [extracellular space] + Nitrate [extracellular space] => MNXM1 [cytosol_9] + MNXM732398 [cytosol_9]
   Genes: HLX52_08535 or HLX52_08540

4686. MNXR101991_e6
   Nitrate [extracellular space] + MNXM3 [cytosol_6] + H2O [cytosol_6] => MNXM1 [cytosol_6] + MNXM40333 [cytosol_6] + MNXM9 [cytosol_6] + MNXM732398 [cytosol_6]
   Genes: HLX48_RS06520

4687. MNXR101994_e6
   H+ [extracellular space] + MNXM732398 [cytosol_6] => Nitrate [extracellular space] + MNXM1 [cytosol_6]

4688. MNXR101993_e6
   H+ [extracellular space] + Nitrate [extracellular space] => MNXM1 [cytosol_6] + MNXM732398 [cytosol_6]
   Genes: HLX48_RS12805

4689. MNXR101993_e5
   H+ [extracellular space] + Nitrate [extracellular space] => MNXM1 [cytosol_5] + MNXM732398 [cytosol_5]
   Genes: HLX47_RS04705

4690. MNXR101994_c5
   H+ [extracellular space] + MNXM732398 [cytosol_5] => Nitrate [extracellular space] + MNXM1 [cytosol_5]
   Genes: HLX47_RS04705

4691. MNXR101991_c5
   Nitrate [extracellular space] + MNXM3 [cytosol_5] + H2O [cytosol_5] => MNXM1 [cytosol_5] + MNXM9 [cytosol_5] + MNXM40333 [cytosol_5] + MNXM732398 [cytosol_5]
   Genes: HLX47_RS04215

4692. MNXR137933_c5
   3 H+ [extracellular space] + MNXM732398 [cytosol_5] + MNXM11247 [cytosol_5] => H2O [cytosol_5] + MNXM107 [cytosol_5] + MNXM11246 [cytosol_5]
   Genes: HLX47_RS04735 or HLX47_RS04750 or HLX47_RS04730 or HLX47_RS04725 or HLX47_RS04740 or HLX47_RS04755

4693. MNXR101991_e8
   Nitrate [extracellular space] + H2O [cytosol_8] + MNXM3 [cytosol_8] => MNXM1 [cytosol_8] + MNXM9 [cytosol_8] + MNXM40333 [cytosol_8] + MNXM732398 [cytosol_8]
   Genes: HLX50_23165

4694. MNXR101993_e8
   H+ [extracellular space] + Nitrate [extracellular space] => MNXM1 [cytosol_8] + MNXM732398 [cytosol_8]
   Genes: HLX50_05245

4695. MNXR101993_e14
   H+ [extracellular space] + Nitrate [extracellular space] => MNXM1 [cytosol_14] + MNXM732398 [cytosol_14]
   Genes: HLV39_RS05745

4696. MNXR101994_c14
   H+ [extracellular space] + MNXM732398 [cytosol_14] => Nitrate [extracellular space] + MNXM1 [cytosol_14]
   Genes: HLV39_RS05745

4697. MNXR101991_e4
   Nitrate [extracellular space] + H2O [cytosol_4] + MNXM3 [cytosol_4] => MNXM1 [cytosol_4] + MNXM9 [cytosol_4] + MNXM40333 [cytosol_4] + MNXM732398 [cytosol_4]
   Genes: HLX46_RS04185 or (HLX46_RS07175 and HLX46_RS07180 and HLX46_RS07185)

4698. MNXR101991_e3
   Nitrate [extracellular space] + H2O [cytosol_3] + MNXM3 [cytosol_3] => MNXM1 [cytosol_3] + MNXM9 [cytosol_3] + MNXM40333 [cytosol_3] + MNXM732398 [cytosol_3]
   Genes: HLX45_08235 or (HLX45_08230 and HLX45_11350) or (HLX45_06315 and HLX45_06325 and HLX45_06330)

4699. MNXR103092_c3_r
   MNXM1 [cytosol_3] + MNXM1094052 [cytosol_3] => H+ [extracellular space] + Propionate (n-C3:0) [extracellular space]
   Genes: HLX45_00660 or HLX45_11600 or HLX45_11920

4700. MNXR103093_e3
   Propionate (n-C3:0) [extracellular space] + Sodium [extracellular space] => MNXM27 [cytosol_3] + MNXM1094052 [cytosol_3]
   Genes: HLX45_06850

4701. rxn90096_c3
   H+ [extracellular space] + MNXM27 [cytosol_3] + MNXM1107904 [cytosol_3] => Sodium [extracellular space] + MNXM13 [cytosol_3] + MNXM1106156 [cytosol_3]
   Genes: HLX45_06065 or HLX45_10955

4702. MNXR96810_e3_r
   MNXM13 [cytosol_3] => CO2 [extracellular space]
   Genes: none (spontaneous)

4703. export_MNXM13_3
   MNXM13 [cytosol_3] => CO2 [extracellular space]

4704. MNXR101368_c3_r
   2 MNXM27 [cytosol_3] + MNXM1107192 [cytosol_3] => L-Malate [extracellular space] + 2 Sodium [extracellular space]
   Genes: HLX45_05920

4705. MNXR101368_c3
   L-Malate [extracellular space] + 2 Sodium [extracellular space] => 2 MNXM27 [cytosol_3] + MNXM1107192 [cytosol_3]
   Genes: HLX45_05920

4706. MNXR101373_e3
   H+ [extracellular space] + MNXM1107192 [cytosol_3] => L-Malate [extracellular space] + MNXM1 [cytosol_3]
   Genes: HLX45_04740

4707. MNXR101372_c3
   2 H+ [extracellular space] + L-Malate [extracellular space] => 2 MNXM1 [cytosol_3] + MNXM1107192 [cytosol_3]
   Genes: HLX45_05920

4708. MNXR146309_c3_r
   MNXM1 [cytosol_3] + MNXM733623 [cytosol_3] => H+ [extracellular space] + L-Rhamnose-e0 [extracellular space]
   Genes: HLX45_07865

4709. MNXR146309_c3
   H+ [extracellular space] + L-Rhamnose-e0 [extracellular space] => MNXM1 [cytosol_3] + MNXM733623 [cytosol_3]
   Genes: HLX45_07865

4710. MNXR104466_c3_r
   2 MNXM1 [cytosol_3] + MNXM58 [cytosol_3] => 2 H+ [extracellular space] + Sulfate [extracellular space]
   Genes: HLX45_00700 or HLX45_04245 or HLX45_08585

4711. MNXR104466_c3
   2 H+ [extracellular space] + Sulfate [extracellular space] => 2 MNXM1 [cytosol_3] + MNXM58 [cytosol_3]
   Genes: HLX45_00700 or HLX45_04245 or HLX45_08585

4712. MNXR189026_c3_r
   MNXM1 [cytosol_3] + MNXM1103769 [cytosol_3] => H+ [extracellular space] + Xanthosine-e0 [extracellular space]
   Genes: HLX45_05125

4713. MNXR189026_c3
   H+ [extracellular space] + Xanthosine-e0 [extracellular space] => MNXM1 [cytosol_3] + MNXM1103769 [cytosol_3]
   Genes: HLX45_05125

4714. MNXR96353_c3_r
   MNXM1 [cytosol_3] + MNXM458 [cytosol_3] => H+ [extracellular space] + Butyrate (n-C4:0) [extracellular space]
   Genes: HLX45_11600

4715. MNXR96354_e3
   Sodium [extracellular space] + Butyrate (n-C4:0) [extracellular space] => MNXM27 [cytosol_3] + MNXM458 [cytosol_3]

4716. MNXR95692_c3_r
   MNXM27 [cytosol_3] + MNXM1105732 [cytosol_3] => L-Alanine [extracellular space] + Sodium [extracellular space]
   Genes: HLX45_00510 or HLX45_06190

4717. MNXR151244_c11
   H+ [extracellular space] + L-Alanine [extracellular space] => MNXM1 [cytosol_11] + MNXM1105732 [cytosol_11]

4718. MNXR95703_e3
   L-Alanine [extracellular space] + H2O [cytosol_3] + MNXM3 [cytosol_3] => MNXM1 [cytosol_3] + MNXM9 [cytosol_3] + MNXM40333 [cytosol_3] + MNXM1105732 [cytosol_3]
   Genes: HLX45_07125 or HLX45_09415 or HLX45_13215 or (HLX45_07400 and HLX45_07405 and HLX45_07410 and HLX45_07415 and HLX45_07420)

4719. MNXR104121_c3_r
   MNXM1 [cytosol_3] + MNXM1820 [cytosol_3] => H+ [extracellular space] + MNXM1820 [extracellular space]
   Genes: HLX45_05965

4720. MNXR104121_c3
   H+ [extracellular space] + MNXM1820 [extracellular space] => MNXM1 [cytosol_3] + MNXM1820 [cytosol_3]
   Genes: HLX45_05965

4721. MNXR151452_c3_r
   MNXM1 [cytosol_3] + MNXM1106903 [cytosol_3] => H+ [extracellular space] + L-Fucose-e0 [extracellular space]
   Genes: HLX45_12355

4722. MNXR151452_c3
   H+ [extracellular space] + L-Fucose-e0 [extracellular space] => MNXM1 [cytosol_3] + MNXM1106903 [cytosol_3]
   Genes: HLX45_12355

4723. MNXR96497_c3_r
   Cadmium [extracellular space] + MNXM1 [cytosol_3] => H+ [extracellular space] + MNXM733186 [cytosol_3]
   Genes: HLX45_04245 or HLX45_08945

4724. MNXR96495_e3
   H2O [cytosol_3] + MNXM3 [cytosol_3] + MNXM733186 [cytosol_3] => Cadmium [extracellular space] + MNXM1 [cytosol_3] + MNXM9 [cytosol_3] + MNXM40333 [cytosol_3]
   Genes: HLX45_03465 or HLX45_08590

4725. MNXR96820_c3_r
   Co2+ [extracellular space] + 2 MNXM1 [cytosol_3] => 2 H+ [extracellular space] + MNXM90960 [cytosol_3]
   Genes: HLX45_02420 or HLX45_04245 or HLX45_08945

4726. MNXR96819_e3
   H2O [cytosol_3] + MNXM3 [cytosol_3] + MNXM90960 [cytosol_3] => Co2+ [extracellular space] + MNXM1 [cytosol_3] + MNXM9 [cytosol_3] + MNXM40333 [cytosol_3]
   Genes: HLX45_03465 or HLX45_10470

4727. MNXR96907_c3_r
   MNXM1 [cytosol_3] + MNXM1105737 [cytosol_3] => H+ [extracellular space] + L-Carnitine [extracellular space]
   Genes: HLX45_12970

4728. MNXR96907_c14
   H+ [extracellular space] + L-Carnitine [extracellular space] => MNXM1 [cytosol_14] + MNXM1105737 [cytosol_14]
   Genes: HLV39_RS09880 or HLV39_RS15405

4729. MNXR96905_e4
   L-Carnitine [extracellular space] + H2O [cytosol_4] + MNXM3 [cytosol_4] => MNXM1 [cytosol_4] + MNXM9 [cytosol_4] + MNXM40333 [cytosol_4] + MNXM1105737 [cytosol_4]
   Genes: HLX46_RS12295 or (HLX46_RS12295 and HLX46_RS12300) or (HLX46_RS12200 and HLX46_RS12190 and HLX46_RS12195 and HLX46_RS12295)

4730. MNXR96907_e4
   H+ [extracellular space] + L-Carnitine [extracellular space] => MNXM1 [cytosol_4] + MNXM1105737 [cytosol_4]
   Genes: HLX46_RS10190

4731. MNXR96905_e11
   L-Carnitine [extracellular space] + H2O [cytosol_11] + MNXM3 [cytosol_11] => MNXM1 [cytosol_11] + MNXM40333 [cytosol_11] + MNXM9 [cytosol_11] + MNXM1105737 [cytosol_11]
   Genes: (HRD57_11410 and HRD57_11425 and HRD57_11420) or (HRD57_11410 and HRD57_11415 and HRD57_11425 and HRD57_11420)

4732. MNXR96905_e3
   L-Carnitine [extracellular space] + H2O [cytosol_3] + MNXM3 [cytosol_3] => MNXM1 [cytosol_3] + MNXM9 [cytosol_3] + MNXM40333 [cytosol_3] + MNXM1105737 [cytosol_3]
   Genes: HLX45_02955 or HLX45_07040

4733. MNXR144617_c3_r
   MNXM1 [cytosol_3] + MNXM724515 [cytosol_3] => H+ [extracellular space] + crotonobetaine [extracellular space]
   Genes: HLX45_12970

4734. MNXR144617_c14
   H+ [extracellular space] + crotonobetaine [extracellular space] => MNXM1 [cytosol_14] + MNXM724515 [cytosol_14]
   Genes: HLV39_RS09880

4735. MNXR144545_c3
   crotonobetaine [extracellular space] + H2O [cytosol_3] + MNXM3 [cytosol_3] => MNXM1 [cytosol_3] + MNXM9 [cytosol_3] + MNXM40333 [cytosol_3] + MNXM724515 [cytosol_3]
   Genes: HLX45_12970

4736. MNXR135764_c3_r
   Copper [extracellular space] + MNXM1 [cytosol_3] => H+ [extracellular space] + MNXM731166 [cytosol_3]
   Genes: HLX45_04245 or HLX45_08945

4737. MNXR96950_e3
   H2O [cytosol_3] + MNXM3 [cytosol_3] + MNXM731166 [cytosol_3] => Copper [extracellular space] + MNXM1 [cytosol_3] + MNXM9 [cytosol_3] + MNXM40333 [cytosol_3]
   Genes: HLX45_10470

4738. MNXR97325_c3_r
   MNXM1 [cytosol_3] + MNXM647 [cytosol_3] => H+ [extracellular space] + Deoxyguanosine-e0 [extracellular space]
   Genes: HLX45_05125

4739. MNXR97325_c3
   H+ [extracellular space] + Deoxyguanosine-e0 [extracellular space] => MNXM1 [cytosol_3] + MNXM647 [cytosol_3]
   Genes: HLX45_05125

4740. MNXR97838_c3_r
   MNXM1 [cytosol_3] + MNXM731834 [cytosol_3] => H+ [extracellular space] + D-Lactate [extracellular space]
   Genes: HLX45_05920 or HLX45_14905

4741. MNXR97838_e5
   H+ [extracellular space] + D-Lactate [extracellular space] => MNXM1 [cytosol_5] + MNXM731834 [cytosol_5]
   Genes: HLX47_RS05745

4742. MNXR97838_e8
   H+ [extracellular space] + D-Lactate [extracellular space] => MNXM1 [cytosol_8] + MNXM731834 [cytosol_8]
   Genes: HLX50_21400

4743. MNXR97838_e4
   H+ [extracellular space] + D-Lactate [extracellular space] => MNXM1 [cytosol_4] + MNXM731834 [cytosol_4]
   Genes: HLX46_RS01810

4744. MNXR97838_c3
   H+ [extracellular space] + D-Lactate [extracellular space] => MNXM1 [cytosol_3] + MNXM731834 [cytosol_3]
   Genes: HLX45_05920 or HLX45_14905

4745. MNXR97820_c3_r
   MNXM1 [cytosol_3] + MNXM492 [cytosol_3] => H+ [extracellular space] + Deoxyuridine [extracellular space]
   Genes: HLX45_00700

4746. MNXR97820_c3
   H+ [extracellular space] + Deoxyuridine [extracellular space] => MNXM1 [cytosol_3] + MNXM492 [cytosol_3]
   Genes: HLX45_00700

4747. MNXR100803_c3_r
   MNXM1 [cytosol_3] + MNXM1565 [cytosol_3] => H+ [extracellular space] + L-Idonate-e0 [extracellular space]
   Genes: HLX45_11600

4748. MNXR100803_c3
   H+ [extracellular space] + L-Idonate-e0 [extracellular space] => MNXM1 [cytosol_3] + MNXM1565 [cytosol_3]
   Genes: HLX45_11600

4749. MNXR101956_c3_r
   Nickel [extracellular space] + 2 MNXM1 [cytosol_3] => 2 H+ [extracellular space] + MNXM731950 [cytosol_3]
   Genes: HLX45_08945

4750. MNXR101955_e3
   H2O [cytosol_3] + MNXM3 [cytosol_3] + MNXM731950 [cytosol_3] => Nickel [extracellular space] + MNXM1 [cytosol_3] + MNXM9 [cytosol_3] + MNXM40333 [cytosol_3]
   Genes: HLX45_10470

4751. MNXR105278_c3_r
   Zinc [extracellular space] + 2 MNXM1 [cytosol_3] => 2 H+ [extracellular space] + MNXM729215 [cytosol_3]
   Genes: HLX45_02420 or HLX45_04245 or HLX45_08945 or HLX45_15005

4752. MNXR105277_e3
   H2O [cytosol_3] + MNXM3 [cytosol_3] + MNXM729215 [cytosol_3] => Zinc [extracellular space] + MNXM1 [cytosol_3] + MNXM9 [cytosol_3] + MNXM40333 [cytosol_3]
   Genes: HLX45_03465 or HLX45_05670 or HLX45_10470

4753. MNXR138863_c3_r
   MNXM1 [cytosol_3] + MNXM730135 [cytosol_3] => H+ [extracellular space] + Thiamin [extracellular space]
   Genes: HLX45_04245

4754. MNXR151498_e11
   Thiamin [extracellular space] => MNXM730135 [cytosol_11]

4755. MNXR151498_e11_r
   MNXM730135 [cytosol_11] => Thiamin [extracellular space]

4756. MNXR138863_c11
   H+ [extracellular space] + Thiamin [extracellular space] => MNXM1 [cytosol_11] + MNXM730135 [cytosol_11]

4757. MNXR104827_e3
   Thiamin [extracellular space] + H2O [cytosol_3] + MNXM3 [cytosol_3] => MNXM1 [cytosol_3] + MNXM9 [cytosol_3] + MNXM40333 [cytosol_3] + MNXM730135 [cytosol_3]
   Genes: HLX45_06500 or HLX45_07740 or (HLX45_06500 and HLX45_07735) or (HLX45_07735 and HLX45_07740)

4758. MNXR101490_c3_r
   MNXM1 [cytosol_3] + MNXM738804 [cytosol_3] => H+ [extracellular space] + L-Methionine [extracellular space]
   Genes: HLX45_06190

4759. MNXR101490_c11
   H+ [extracellular space] + L-Methionine [extracellular space] => MNXM1 [cytosol_11] + MNXM738804 [cytosol_11]

4760. MNXR101489_e3
   L-Methionine [extracellular space] + H2O [cytosol_3] + MNXM3 [cytosol_3] => MNXM1 [cytosol_3] + MNXM9 [cytosol_3] + MNXM40333 [cytosol_3] + MNXM738804 [cytosol_3]
   Genes: HLX45_01745 or HLX45_07125 or HLX45_09415 or HLX45_13215 or (HLX45_01735 and HLX45_01740 and HLX45_01745)

4761. MNXR136624_c3_r
   MNXM1 [cytosol_3] + MNXM216 [cytosol_3] => H+ [extracellular space] + Nicotinamide-e0 [extracellular space]
   Genes: HLX45_01160

4762. MNXR136624_c3
   H+ [extracellular space] + Nicotinamide-e0 [extracellular space] => MNXM1 [cytosol_3] + MNXM216 [cytosol_3]
   Genes: HLX45_01160

4763. MNXR104731_c3_r
   MNXM1 [cytosol_3] + MNXM282 [cytosol_3] => H+ [extracellular space] + Taurine [extracellular space]
   Genes: HLX45_14905

4764. MNXR104731_c4
   H+ [extracellular space] + Taurine [extracellular space] => MNXM1 [cytosol_4] + MNXM282 [cytosol_4]
   Genes: HLX46_RS10190

4765. MNXR104732_e3
   Taurine [extracellular space] + H2O [cytosol_3] + MNXM3 [cytosol_3] => MNXM1 [cytosol_3] + MNXM9 [cytosol_3] + MNXM40333 [cytosol_3] + MNXM282 [cytosol_3]
   Genes: HLX45_06330 or HLX45_08235 or (HLX45_14650 and HLX45_14655) or (HLX45_14650 and HLX45_14655 and HLX45_14660)

4766. rxn90101_c3_r
   MNXM1 [cytosol_3] + MNXM83070 [cytosol_3] => H+ [extracellular space] + MNXM83070 [extracellular space]
   Genes: HLX45_12145

4767. rxn90101_c3
   H+ [extracellular space] + MNXM83070 [extracellular space] => MNXM1 [cytosol_3] + MNXM83070 [cytosol_3]
   Genes: HLX45_12145

4768. rxn90102_c3_r
   MNXM1 [cytosol_3] + MNXM13761 [cytosol_3] => H+ [extracellular space] + MNXM13761 [extracellular space]
   Genes: HLX45_12145

4769. rxn90102_c3
   H+ [extracellular space] + MNXM13761 [extracellular space] => MNXM1 [cytosol_3] + MNXM13761 [cytosol_3]
   Genes: HLX45_12145

4770. MNXR95090_c3_r
   MNXM1 [cytosol_3] + MNXM729972 [cytosol_3] => H+ [extracellular space] + 5-Methylthio-D-ribose-e0 [extracellular space]

4771. MNXR95090_c3
   H+ [extracellular space] + 5-Methylthio-D-ribose-e0 [extracellular space] => MNXM1 [cytosol_3] + MNXM729972 [cytosol_3]

4772. MNXR153252_c3_r
   CO-e0 [extracellular space] + MNXM1 [cytosol_3] => H+ [extracellular space] + MNXM726638 [cytosol_3]

4773. MNXR153252_c3
   H+ [extracellular space] + MNXM726638 [cytosol_3] => CO-e0 [extracellular space] + MNXM1 [cytosol_3]

4774. MNXR96106_c3_r
   MNXM1 [cytosol_3] + MNXM1108206 [cytosol_3] => H+ [extracellular space] + L-Aspartate [extracellular space]

4775. MNXR96106_c11
   H+ [extracellular space] + L-Aspartate [extracellular space] => MNXM1 [cytosol_11] + MNXM1108206 [cytosol_11]

4776. MNXR96103_e3
   L-Aspartate [extracellular space] + H2O [cytosol_3] + MNXM3 [cytosol_3] => MNXM1 [cytosol_3] + MNXM9 [cytosol_3] + MNXM40333 [cytosol_3] + MNXM1108206 [cytosol_3]
   Genes: HLX45_07125 or HLX45_09415 or HLX45_13215 or (HLX45_07120 and HLX45_13215)

4777. MNXR100260_c3_r
   MNXM1 [cytosol_3] + MNXM37 [cytosol_3] => H+ [extracellular space] + L-Glutamine [extracellular space]

4778. MNXR100260_c11
   H+ [extracellular space] + L-Glutamine [extracellular space] => MNXM1 [cytosol_11] + MNXM37 [cytosol_11]

4779. MNXR100258_e3
   L-Glutamine [extracellular space] + H2O [cytosol_3] + MNXM3 [cytosol_3] => MNXM1 [cytosol_3] + MNXM9 [cytosol_3] + MNXM40333 [cytosol_3] + MNXM37 [cytosol_3]
   Genes: HLX45_07125 or HLX45_09415 or HLX45_09695 or HLX45_13215 or (HLX45_13210 and HLX45_13215)

4780. MNXR99612_c3_r
   MNXM1 [cytosol_3] + MNXM617 [cytosol_3] => H+ [extracellular space] + Folate [extracellular space]

4781. MNXR99612_c11
   H+ [extracellular space] + Folate [extracellular space] => MNXM1 [cytosol_11] + MNXM617 [cytosol_11]

4782. MNXR146809_e3
   Folate [extracellular space] => MNXM617 [cytosol_3]
   Genes: HLX45_02370 and HLX45_07890 and HLX45_07895

4783. rxn90019_c3
   Folate [extracellular space] + H2O [cytosol_3] + MNXM3 [cytosol_3] => MNXM1 [cytosol_3] + MNXM9 [cytosol_3] + MNXM40333 [cytosol_3] + MNXM617 [cytosol_3]
   Genes: HLX45_07895

4784. MNXR153059_c3
   4 H+ [extracellular space] + MNXM9 [cytosol_3] + MNXM40333 [cytosol_3] => H2O [cytosol_3] + 3 MNXM1 [cytosol_3] + MNXM3 [cytosol_3]
   Genes: HLX45_02455 or HLX45_07505 or HLX45_08675 and HLX45_05000 and HLX45_05005 and HLX45_05010

4785. MNXR137724_e3
   4-Aminobutanoate [extracellular space] + H2O [cytosol_3] + MNXM3 [cytosol_3] => MNXM1 [cytosol_3] + MNXM9 [cytosol_3] + MNXM192 [cytosol_3] + MNXM40333 [cytosol_3]
   Genes: HLX45_05430

4786. MNXR100321_e3
   Glycerol 3-phosphate [extracellular space] + MNXM9 [cytosol_3] => Phosphate [extracellular space] + MNXM66 [cytosol_3]
   Genes: HLX45_00660

4787. MNXR95050_e3
   L-alanine-D-glutamate-meso-2,6-diaminoheptanedioate-D-alanine [extracellular space] + H2O [cytosol_3] + MNXM3 [cytosol_3] => MNXM1 [cytosol_3] + MNXM9 [cytosol_3] + MNXM40333 [cytosol_3] + MNXM59271 [cytosol_3]
   Genes: HLX45_04565

4788. MNXR95425_e3
   H2O [cytosol_3] + MNXM3 [cytosol_3] + MNXM664 [cytosol_3] => R Acetoin [extracellular space] + MNXM1 [cytosol_3] + MNXM9 [cytosol_3] + MNXM40333 [cytosol_3]
   Genes: HLX45_04210 and HLX45_06125

4789. MNXR190642_e3
   D-Alanyl-D-alanine [extracellular space] + H2O [cytosol_3] + MNXM3 [cytosol_3] => MNXM1 [cytosol_3] + MNXM9 [cytosol_3] + MNXM40333 [cytosol_3] + MNXM1104679 [cytosol_3]
   Genes: HLX45_04570 or HLX45_12455 or (HLX45_04560 and HLX45_04570 and HLX45_12455) or (HLX45_04570 and HLX45_07870 and HLX45_12455)

4790. MNXR154531_e3
   Ala-Gln [extracellular space] + H2O [cytosol_3] + MNXM3 [cytosol_3] => MNXM1 [cytosol_3] + MNXM9 [cytosol_3] + MNXM40333 [cytosol_3] + MNXM1092537 [cytosol_3]
   Genes: HLX45_01310

4791. MNXR174968_e3
   L-alanine-L-glutamate [extracellular space] + H2O [cytosol_3] + MNXM3 [cytosol_3] => MNXM1 [cytosol_3] + MNXM9 [cytosol_3] + MNXM40333 [cytosol_3] + MNXM4026 [cytosol_3]
   Genes: HLX45_12455

4792. MNXR154534_e3
   L-alanylglycine [extracellular space] + H2O [cytosol_3] + MNXM3 [cytosol_3] => MNXM1 [cytosol_3] + MNXM9 [cytosol_3] + MNXM40333 [cytosol_3] + MNXM1092540 [cytosol_3]
   Genes: HLX45_01310

4793. MNXR154539_e3
   Ala-His [extracellular space] + H2O [cytosol_3] + MNXM3 [cytosol_3] => MNXM1 [cytosol_3] + MNXM9 [cytosol_3] + MNXM40333 [cytosol_3] + MNXM1092538 [cytosol_3]
   Genes: HLX45_01310

4794. MNXR154541_e3
   Ala-Leu [extracellular space] + H2O [cytosol_3] + MNXM3 [cytosol_3] => MNXM1 [cytosol_3] + MNXM9 [cytosol_3] + MNXM40333 [cytosol_3] + MNXM1092539 [cytosol_3]
   Genes: HLX45_01310

4795. MNXR154547_e3
   Ala-L-Thr-L [extracellular space] + H2O [cytosol_3] + MNXM3 [cytosol_3] => MNXM1 [cytosol_3] + MNXM9 [cytosol_3] + MNXM40333 [cytosol_3] + MNXM1092536 [cytosol_3]
   Genes: HLX45_01310

4796. MNXR95935_e3
   L-Arabinose [extracellular space] + H2O [cytosol_3] + MNXM3 [cytosol_3] => MNXM1 [cytosol_3] + MNXM9 [cytosol_3] + MNXM40333 [cytosol_3] + MNXM734859 [cytosol_3]
   Genes: HLX45_15150 and HLX45_15155

4797. MNXR95937_e3
   H+ [extracellular space] + MNXM734859 [cytosol_3] => L-Arabinose [extracellular space] + MNXM1 [cytosol_3]
   Genes: HLX45_11470

4798. L-arabinose transport via ABC system (periplasm)
   ATP [c 13] + H2O [c 13] + L-Arabinose [extracellular space] => H+ [c 13] + ADP [c 13] + L-Arabinose [c 13] + Phosphate [c 13]
   Genes: HLV40_RS01060 or HLV40_RS11630

4799. L-arabinose transport via proton antiport (periplasm)
   L-Arabinose [c 13] + H+ [extracellular space] => H+ [c 13] + L-Arabinose [extracellular space]
   Genes: HLV40_RS05550

4800. L-arabinose transport via proton symport
   H+ [extracellular space] + L-Arabinose [extracellular space] => H+ [c 13] + L-Arabinose [c 13]
   Genes: HLV40_RS08245

4801. MNXR95936_e1
   H+ [extracellular space] + L-Arabinose [extracellular space] => MNXM1 [cytosol_1] + MNXM734859 [cytosol_1]
   Genes: HLX43_08745 or HLX43_10430 or HLX43_12125

4802. MNXR95937_e1
   H+ [extracellular space] + MNXM734859 [cytosol_1] => L-Arabinose [extracellular space] + MNXM1 [cytosol_1]
   Genes: HLX43_04750

4803. MNXR95935_e7
   L-Arabinose [extracellular space] + H2O [cytosol_7] + MNXM3 [cytosol_7] => MNXM1 [cytosol_7] + MNXM9 [cytosol_7] + MNXM40333 [cytosol_7] + MNXM734859 [cytosol_7]
   Genes: HLX49_RS00255 or (HLX49_RS00255 and HLX49_RS07925 and HLX49_RS16770)

4804. MNXR95937_e7
   H+ [extracellular space] + MNXM734859 [cytosol_7] => L-Arabinose [extracellular space] + MNXM1 [cytosol_7]
   Genes: HLX49_RS11220

4805. MNXR95936_e7
   H+ [extracellular space] + L-Arabinose [extracellular space] => MNXM1 [cytosol_7] + MNXM734859 [cytosol_7]
   Genes: HLX49_RS00260

4806. MNXR95935_e2
   L-Arabinose [extracellular space] + H2O [cytosol_2] + MNXM3 [cytosol_2] => MNXM1 [cytosol_2] + MNXM40333 [cytosol_2] + MNXM9 [cytosol_2] + MNXM734859 [cytosol_2]
   Genes: HLX44_RS14865 and HLX44_RS14860 and HLX44_RS14855

4807. MNXR95937_e2
   H+ [extracellular space] + MNXM734859 [cytosol_2] => L-Arabinose [extracellular space] + MNXM1 [cytosol_2]
   Genes: HLX44_RS10415 or HLX44_RS17650

4808. MNXR95936_e2
   H+ [extracellular space] + L-Arabinose [extracellular space] => MNXM1 [cytosol_2] + MNXM734859 [cytosol_2]
   Genes: HLX44_RS10550 or HLX44_RS11335 or HLX44_RS23015

4809. MNXR95936_e6
   H+ [extracellular space] + L-Arabinose [extracellular space] => MNXM1 [cytosol_6] + MNXM734859 [cytosol_6]
   Genes: HLX48_RS14025

4810. MNXR95937_e6
   H+ [extracellular space] + MNXM734859 [cytosol_6] => L-Arabinose [extracellular space] + MNXM1 [cytosol_6]
   Genes: HLX48_RS02510

4811. MNXR95935_e5
   L-Arabinose [extracellular space] + MNXM3 [cytosol_5] + H2O [cytosol_5] => MNXM1 [cytosol_5] + MNXM9 [cytosol_5] + MNXM40333 [cytosol_5] + MNXM734859 [cytosol_5]

4812. MNXR95937_e5
   H+ [extracellular space] + MNXM734859 [cytosol_5] => L-Arabinose [extracellular space] + MNXM1 [cytosol_5]
   Genes: HLX47_RS00895

4813. MNXR95936_e5
   H+ [extracellular space] + L-Arabinose [extracellular space] => MNXM1 [cytosol_5] + MNXM734859 [cytosol_5]
   Genes: HLX47_RS05375

4814. MNXR95936_e12
   H+ [extracellular space] + L-Arabinose [extracellular space] => MNXM1 [cytosol_12] + MNXM734859 [cytosol_12]
   Genes: HLV32_RS04590

4815. MNXR95937_e12
   H+ [extracellular space] + MNXM734859 [cytosol_12] => L-Arabinose [extracellular space] + MNXM1 [cytosol_12]
   Genes: HLV32_RS03780

4816. MNXR95935_e14
   L-Arabinose [extracellular space] + H2O [cytosol_14] + MNXM3 [cytosol_14] => MNXM1 [cytosol_14] + MNXM9 [cytosol_14] + MNXM40333 [cytosol_14] + MNXM734859 [cytosol_14]

4817. MNXR95937_e14
   H+ [extracellular space] + MNXM734859 [cytosol_14] => L-Arabinose [extracellular space] + MNXM1 [cytosol_14]
   Genes: HLV39_RS03565

4818. MNXR95936_e11
   H+ [extracellular space] + L-Arabinose [extracellular space] => MNXM1 [cytosol_11] + MNXM734859 [cytosol_11]
   Genes: HRD57_08485

4819. MNXR95937_e11
   H+ [extracellular space] + MNXM734859 [cytosol_11] => L-Arabinose [extracellular space] + MNXM1 [cytosol_11]
   Genes: HRD57_04125

4820. MNXR95936_e3
   H+ [extracellular space] + L-Arabinose [extracellular space] => MNXM1 [cytosol_3] + MNXM734859 [cytosol_3]
   Genes: HLX45_14125

4821. MNXR95952_e3
   L-Arginine [extracellular space] + H2O [cytosol_3] + MNXM3 [cytosol_3] => MNXM1 [cytosol_3] + MNXM9 [cytosol_3] + MNXM40333 [cytosol_3] + MNXM739527 [cytosol_3]
   Genes: HLX45_07125 or HLX45_09415 or HLX45_13215 or (HLX45_10800 and HLX45_13250 and HLX45_13255)

4822. MNXR95954_c3
   H+ [extracellular space] + MNXM739527 [cytosol_3] => L-Arginine [extracellular space] + MNXM1 [cytosol_3]
   Genes: HLX45_05920 or HLX45_06190

4823. MNXR95953_e4
   H+ [extracellular space] + L-Arginine [extracellular space] => MNXM1 [cytosol_4] + MNXM739527 [cytosol_4]
   Genes: HLX46_RS12845

4824. MNXR95954_e4
   H+ [extracellular space] + MNXM739527 [cytosol_4] => L-Arginine [extracellular space] + MNXM1 [cytosol_4]
   Genes: HLX46_RS07120 or HLX46_RS14290

4825. MNXR95951_e4
   L-Arginine [extracellular space] => MNXM739527 [cytosol_4]
   Genes: HLX46_RS08350

4826. MNXR95951_e4_r
   MNXM739527 [cytosol_4] => L-Arginine [extracellular space]
   Genes: HLX46_RS08350

4827. MNXR95952_e11
   L-Arginine [extracellular space] + H2O [cytosol_11] + MNXM3 [cytosol_11] => MNXM1 [cytosol_11] + MNXM40333 [cytosol_11] + MNXM9 [cytosol_11] + MNXM739527 [cytosol_11]
   Genes: HRD57_01655 or HRD57_01660 or HRD57_01745 or HRD57_06075 or HRD57_05315 or (HRD57_01665 and HRD57_05315)

4828. MNXR95953_e11
   H+ [extracellular space] + L-Arginine [extracellular space] => MNXM1 [cytosol_11] + MNXM739527 [cytosol_11]
   Genes: HRD57_01560

4829. MNXR95953_e3
   H+ [extracellular space] + L-Arginine [extracellular space] => MNXM1 [cytosol_3] + MNXM739527 [cytosol_3]
   Genes: HLX45_04225

4830. MNXR95946_c3_r
   Ornithine [extracellular space] + MNXM739527 [cytosol_3] => L-Arginine [extracellular space] + MNXM741175 [cytosol_3]
   Genes: HLX45_02195 and HLX45_09170

4831. MNXR95946_c3
   L-Arginine [extracellular space] + MNXM741175 [cytosol_3] => Ornithine [extracellular space] + MNXM739527 [cytosol_3]
   Genes: HLX45_02195 and HLX45_09170

4832. MNXR102222_e4
   Ornithine [extracellular space] + H2O [cytosol_4] + MNXM3 [cytosol_4] => MNXM1 [cytosol_4] + MNXM9 [cytosol_4] + MNXM40333 [cytosol_4] + MNXM741175 [cytosol_4]
   Genes: HLX46_RS10880 or (HLX46_RS10535 and HLX46_RS10880)

4833. MNXR102225_c4
   H+ [extracellular space] + MNXM741175 [cytosol_4] => Ornithine [extracellular space] + MNXM1 [cytosol_4]
   Genes: HLX46_RS00860

4834. MNXR102223_e4
   Ornithine [extracellular space] => MNXM741175 [cytosol_4]
   Genes: HLX46_RS08350

4835. MNXR102223_e4_r
   MNXM741175 [cytosol_4] => Ornithine [extracellular space]
   Genes: HLX46_RS08350

4836. MNXR102224_c4
   H+ [extracellular space] + Ornithine [extracellular space] => MNXM1 [cytosol_4] + MNXM741175 [cytosol_4]
   Genes: HLX46_RS00860

4837. MNXR102222_e11
   Ornithine [extracellular space] + H2O [cytosol_11] + MNXM3 [cytosol_11] => MNXM1 [cytosol_11] + MNXM40333 [cytosol_11] + MNXM9 [cytosol_11] + MNXM741175 [cytosol_11]
   Genes: HRD57_01360

4838. MNXR102222_e3
   Ornithine [extracellular space] + H2O [cytosol_3] + MNXM3 [cytosol_3] => MNXM1 [cytosol_3] + MNXM9 [cytosol_3] + MNXM40333 [cytosol_3] + MNXM741175 [cytosol_3]
   Genes: HLX45_07125

4839. MNXR102225_c3
   H+ [extracellular space] + MNXM741175 [cytosol_3] => Ornithine [extracellular space] + MNXM1 [cytosol_3]
   Genes: HLX45_05920

4840. MNXR102224_e3
   H+ [extracellular space] + Ornithine [extracellular space] => MNXM1 [cytosol_3] + MNXM741175 [cytosol_3]
   Genes: HLX45_02195

4841. MNXR96065_e3
   L-Asparagine [extracellular space] + H2O [cytosol_3] + MNXM3 [cytosol_3] => MNXM1 [cytosol_3] + MNXM9 [cytosol_3] + MNXM40333 [cytosol_3] + MNXM1107821 [cytosol_3]
   Genes: HLX45_07125 or HLX45_09415 or HLX45_13215

4842. MNXR96067_c3
   H+ [extracellular space] + MNXM1107821 [cytosol_3] => L-Asparagine [extracellular space] + MNXM1 [cytosol_3]
   Genes: HLX45_06190

4843. MNXR192404_c3
   H+ [extracellular space] + L-Asparagine [extracellular space] => MNXM1 [cytosol_3] + MNXM1107821 [cytosol_3]
   Genes: HLX45_06190

4844. MNXR96227_e3
   MNXM60 [extracellular space] + H2O [cytosol_3] + MNXM3 [cytosol_3] => MNXM1 [cytosol_3] + MNXM9 [cytosol_3] + MNXM40333 [cytosol_3] + MNXM60 [cytosol_3]
   Genes: HLX45_05430

4845. export_MNXM60_3
   MNXM60 [cytosol_3] => MNXM60 [extracellular space]

4846. MNXR96227_e2
   H2O [cytosol_2] + MNXM3 [cytosol_2] + MNXM60 [extracellular space] => MNXM1 [cytosol_2] + MNXM40333 [cytosol_2] + MNXM9 [cytosol_2] + MNXM60 [cytosol_2]
   Genes: HLX44_RS08925

4847. export_MNXM60_2
   MNXM60 [cytosol_2] => MNXM60 [extracellular space]

4848. MNXR100484_e9
   MNXM60 [extracellular space] => MNXM60 [cytosol_9]
   Genes: HLX52_01760

4849. MNXR100484_e9_r
   MNXM60 [cytosol_9] => MNXM60 [extracellular space]
   Genes: HLX52_00260

4850. MNXR96227_e8
   MNXM60 [extracellular space] + H2O [cytosol_8] + MNXM3 [cytosol_8] => MNXM1 [cytosol_8] + MNXM9 [cytosol_8] + MNXM40333 [cytosol_8] + MNXM60 [cytosol_8]
   Genes: HLX50_19005

4851. export_MNXM60_8
   MNXM60 [cytosol_8] => MNXM60 [extracellular space]

4852. MNXR100484_e12
   MNXM60 [extracellular space] => MNXM60 [cytosol_12]

4853. MNXR100484_e12_r
   MNXM60 [cytosol_12] => MNXM60 [extracellular space]

4854. export_MNXM60_12
   MNXM60 [cytosol_12] => MNXM60 [extracellular space]

4855. MNXR134811_e3
   BIOT [extracellular space] + H2O [cytosol_3] + MNXM3 [cytosol_3] => MNXM1 [cytosol_3] + MNXM9 [cytosol_3] + MNXM40333 [cytosol_3] + MNXM304 [cytosol_3]
   Genes: HLX45_02370 and HLX45_07890 and HLX45_07895

4856. MNXR96333_e3
   MNXM304 [cytosol_3] => BIOT [extracellular space]

4857. MNXR96334_c4
   H+ [extracellular space] + BIOT [extracellular space] => MNXM1 [cytosol_4] + MNXM304 [cytosol_4]

4858. MNXR134811_e11
   BIOT [extracellular space] + H2O [cytosol_11] + MNXM3 [cytosol_11] => MNXM1 [cytosol_11] + MNXM40333 [cytosol_11] + MNXM9 [cytosol_11] + MNXM304 [cytosol_11]
   Genes: HRD57_01020 and HRD57_01025 and HRD57_01205 and HRD57_01015

4859. MNXR96333_e11
   MNXM304 [cytosol_11] => BIOT [extracellular space]

4860. MNXR96334_e11
   H+ [extracellular space] + BIOT [extracellular space] => MNXM1 [cytosol_11] + MNXM304 [cytosol_11]
   Genes: HRD57_01205

4861. MNXR96333_e11_r
   BIOT [extracellular space] => MNXM304 [cytosol_11]

4862. MNXR96334_e3
   H+ [extracellular space] + BIOT [extracellular space] => MNXM1 [cytosol_3] + MNXM304 [cytosol_3]
   Genes: HLX45_15075

4863. MNXR96333_e3_r
   BIOT [extracellular space] => MNXM304 [cytosol_3]

4864. MNXR153116_e3
   Butanesulfonate [extracellular space] + H2O [cytosol_3] + MNXM3 [cytosol_3] => MNXM1 [cytosol_3] + MNXM9 [cytosol_3] + MNXM40333 [cytosol_3] + MNXM730561 [cytosol_3]
   Genes: HLX45_06330 or HLX45_08235 or HLX45_14650 or (HLX45_14650 and HLX45_14660)

4865. MNXR155042_e3
   L-Carnosine [extracellular space] + H2O [cytosol_3] + MNXM3 [cytosol_3] => MNXM1 [cytosol_3] + MNXM9 [cytosol_3] + MNXM40333 [cytosol_3] + MNXM726951 [cytosol_3]
   Genes: HLX45_12455

4866. MNXR96656_e3
   Cys Gly [extracellular space] + H2O [cytosol_3] + MNXM3 [cytosol_3] => MNXM1 [cytosol_3] + MNXM9 [cytosol_3] + MNXM40333 [cytosol_3] + MNXM683 [cytosol_3]
   Genes: HLX45_04570 or HLX45_12455 or (HLX45_04560 and HLX45_04570 and HLX45_12455) or (HLX45_04570 and HLX45_07870 and HLX45_12455)

4867. MNXR96691_e3
   Choline [extracellular space] + H2O [cytosol_3] + MNXM3 [cytosol_3] => MNXM1 [cytosol_3] + MNXM9 [cytosol_3] + MNXM40333 [cytosol_3] + MNXM90 [cytosol_3]
   Genes: HLX45_02955 or HLX45_07040 or (HLX45_00725 and HLX45_00730 and HLX45_02955)

4868. MNXR124047_e3
   H+ [extracellular space] + MNXM90 [cytosol_3] => Choline [extracellular space] + MNXM1 [cytosol_3]
   Genes: HLX45_02240

4869. Choline transport via ABC system
   ATP [c 13] + H2O [c 13] + Choline [extracellular space] => H+ [c 13] + ADP [c 13] + Phosphate [c 13] + Choline [c 13]
   Genes: HLV40_RS16595

4870. T00114b
   ATP [c 13] + Choline [c 13] + H2O [c 13] => H+ [c 13] + ADP [c 13] + Phosphate [c 13] + Choline [extracellular space]
   Genes: HLV40_RS02650 or HLV40_RS13105

4871. Choline transport via proton symport
   H+ [extracellular space] + Choline [extracellular space] => H+ [c 13] + Choline [c 13]
   Genes: HLV40_RS09835

4872. Choline transport via proton antiport (periplasm)
   Choline [c 13] + H+ [extracellular space] => H+ [c 13] + Choline [extracellular space]
   Genes: HLV40_RS03525 or HLV40_RS06205 or HLV40_RS14195

4873. Choline  sodium cotransport
   Sodium [extracellular space] + Choline [extracellular space] => Sodium [c 13] + Choline [c 13]
   Genes: HLV40_RS00680

4874. MNXR96691_e1
   Choline [extracellular space] + H2O [cytosol_1] + MNXM3 [cytosol_1] => MNXM1 [cytosol_1] + MNXM40333 [cytosol_1] + MNXM9 [cytosol_1] + MNXM90 [cytosol_1]
   Genes: HLX43_12780

4875. MNXR96691_e10
   Choline [extracellular space] + H2O [cytosol_10] + MNXM3 [cytosol_10] => MNXM1 [cytosol_10] + MNXM40333 [cytosol_10] + MNXM9 [cytosol_10] + MNXM90 [cytosol_10]
   Genes: HLX51_08630 or HLX51_12100 or (HLX51_08630 and HLX51_08635 and HLX51_08640 and HLX51_08645)

4876. MNXR155227_e10
   H2O [cytosol_10] + MNXM3 [cytosol_10] + MNXM90 [cytosol_10] => Choline [extracellular space] + MNXM1 [cytosol_10] + MNXM40333 [cytosol_10] + MNXM9 [cytosol_10]
   Genes: HLX51_08630 and HLX51_08635 and HLX51_08640 and HLX51_08645

4877. MNXR96692_e10
   H+ [extracellular space] + Choline [extracellular space] => MNXM1 [cytosol_10] + MNXM90 [cytosol_10]
   Genes: HLX51_05125 or HLX51_07415 or HLX51_10225

4878. MNXR124047_e10
   H+ [extracellular space] + MNXM90 [cytosol_10] => Choline [extracellular space] + MNXM1 [cytosol_10]
   Genes: HLX51_04325

4879. MNXR96707_e10
   Sodium [extracellular space] + Choline [extracellular space] => MNXM27 [cytosol_10] + MNXM90 [cytosol_10]
   Genes: HLX51_07415 or HLX51_10225

4880. MNXR96691_e7
   Choline [extracellular space] + H2O [cytosol_7] + MNXM3 [cytosol_7] => MNXM1 [cytosol_7] + MNXM9 [cytosol_7] + MNXM40333 [cytosol_7] + MNXM90 [cytosol_7]
   Genes: HLX49_RS07325 or (HLX49_RS03145 and HLX49_RS08230) or (HLX49_RS03145 and HLX49_RS11135) or (HLX49_RS11145 and HLX49_RS11140 and HLX49_RS11130 and HLX49_RS11135)

4881. MNXR124047_e7
   H+ [extracellular space] + MNXM90 [cytosol_7] => Choline [extracellular space] + MNXM1 [cytosol_7]

4882. MNXR96692_e7
   H+ [extracellular space] + Choline [extracellular space] => MNXM1 [cytosol_7] + MNXM90 [cytosol_7]
   Genes: HLX49_RS07190

4883. MNXR96707_e7
   Sodium [extracellular space] + Choline [extracellular space] => MNXM27 [cytosol_7] + MNXM90 [cytosol_7]
   Genes: HLX49_RS07020

4884. MNXR96691_e2
   Choline [extracellular space] + H2O [cytosol_2] + MNXM3 [cytosol_2] => MNXM1 [cytosol_2] + MNXM40333 [cytosol_2] + MNXM9 [cytosol_2] + MNXM90 [cytosol_2]
   Genes: HLX44_RS11280 or HLX44_RS11675 or (HLX44_RS05800 and HLX44_RS05795 and HLX44_RS05790 and HLX44_RS11750) or (HLX44_RS05800 and HLX44_RS05790 and HLX44_RS05785 and HLX44_RS11760)

4885. MNXR124047_e2
   H+ [extracellular space] + MNXM90 [cytosol_2] => Choline [extracellular space] + MNXM1 [cytosol_2]
   Genes: HLX44_RS14755

4886. MNXR96691_e9
   Choline [extracellular space] + H2O [cytosol_9] + MNXM3 [cytosol_9] => MNXM1 [cytosol_9] + MNXM9 [cytosol_9] + MNXM40333 [cytosol_9] + MNXM90 [cytosol_9]
   Genes: HLX52_01025 or HLX52_12560